KBase model GCF_001484065.1: Exchange and demand reactions
Organism: Pannonibacter phragmitetus
107 reactions.

Boundary reactions, extracellular space, leaves the system: Gly-Gln; Amylotriose; BET; Gly-Cys; L-Aspartate; D-Mannitol; Ubiquinone-8; L-methionine R-oxide; Sulfoacetate; hexanesulfonate; Gly-Met; Taurine; Spermidine; Maltohexaose; L-Cysteate; gly-asp-L; Vitamin B12; N-Acetyl-D-glucosamine; Fumarate; Gly-Phe; Thyminose; Glycerol-3-phosphate; Isethionate; Thiamin; D-Methionine; Sorbitol; Hg2+; Sucrose; Maltose; MOPS; Ala-His; Ursin; Cys-Gly; H2S2O3; Ala-Gln; L-Valine; Cd2+; LACT; L-alanylglycine; Ala-Leu; Cbl; BIOT; L-Methionine S-oxide; L-Glutamate; GLUM; L-Histidine; L-Arabinose; Pb; L-Methionine; CO2; Succinate; Vitamin B12r; Gly-Tyr; L-Arginine; (R)-3-Hydroxybutanoate; ala-L-asp-L; Gly-Leu; methanesulfonate; ala-L-glu-L; L-Lysine; Ferrichrome; gly-glu-L; met-L-ala-L; ocdca; Palmitate; Xylose; L-Leucine; Ubiquinol-8; 4-Hydroxy-benzylalcohol; D-Ribose; gly-pro-L; Myristic acid; PPi; Putrescine; TRHL; L-Proline; ethanesulfonate; Salicin; L-Isoleucine; Dulcose; D-Mannose; butanesulfonate; Choline; ala-L-Thr-L; Fe(III)dicitrate; gly-asn-L; Citrate; D-Fructose.

Boundary reactions, extracellular space, both ways: Ca2+; O2; H+; Sulfate; Mn2+; Cl-; fe3; K+; Co2+; Phosphate; Cu2+; Zn2+; Mg; D-Glucose; NH3; Na+; H2O.

Boundary reactions, cytosol, leaves the system: Biomass; S-Adenosyl-4-methylthio-2-oxobutanoate.